bin_101 (msysbio/microbetag): Alternate Carbon Metabolism
Organism: an organism or community that the file does not name
53 reactions and 38 genes.
The model file names no subsystems; reactions are grouped by the subsystem or pathway that their identifiers have in BiGG, VMH, KEGG or MetaCyc, so a group may be only a fragment of its pathway.

reaction | equation | compartment | EC | gene rule | PMID
N-acetylmuramate 6-phosphate hydrolase | N-acetylmuramate 6-phosphate + H2O -> N-Acetyl-D-glucosamine 6-phosphate + D-Lactate | cytosol | 4.2.1.126 | c_000000010353_14818_15711__ | -
N-acetylglucosamine-6-phosphate deacetylase | N-Acetyl-D-glucosamine 6-phosphate + H2O -> Acetate + D-Glucosamine 6-phosphate | cytosol | 3.5.1.25 | c_000000010353_17913_19055__ | -
Glucosamine-6-phosphate deaminase | D-Glucosamine 6-phosphate + H2O -> D-Fructose 6-phosphate + Ammonium | cytosol | 3.5.99.6 | c_000000010353_19064_19774__ | -
N-Acetylneuraminate lyase | N-Acetylneuraminate -> N-Acetyl-D-mannosamine + Pyruvate | cytosol | 4.1.3.3 | - | -
Alcohol dehydrogenase (glycerol) | D-Glyceraldehyde + H+ + NADH <-> Glycerol + NAD+ | cytosol | 1.1.1.21, 1.1.1.72 | c_000000343917_1236_2408__ | -
Glycerol dehydrogenase | Glycerol + NAD+ -> Dihydroxyacetone + H+ + NADH | cytosol | 1.1.1.6 | c_000000006615_14654_15772__ | -
Dihydroxyacetone phosphotransferase | Dihydroxyacetone + Phosphoenolpyruvate -> Dihydroxyacetone phosphate + Pyruvate | cytosol | 2.7.1.121 | - | -
Alkaline phosphatase | Dihydroxyacetone phosphate + H2O -> Dihydroxyacetone + Phosphate | cytosol | 3.1.3.1, 3.1.3.2 | c_000000008294_207_1676__ | -
L-fuculose 1-phosphate aldolase | L-Fuculose 1-phosphate <-> Dihydroxyacetone phosphate + L-Lactaldehyde | cytosol | 4.1.2.17 | c_000000053015_1991_2605__ | -
Glycerol-3-phosphate dehydrogenase (NADP) | Glycerol 3-phosphate + NADP+ <-> Dihydroxyacetone phosphate + H+ + NADPH | cytosol | 1.1.1.94 | c_000000001749_49723_50718__ | -
Tagatose-bisphosphate aldolase | D-Tagatose 1,6-biphosphate <-> Dihydroxyacetone phosphate + Glyceraldehyde 3-phosphate | cytosol | 4.1.2.40 | c_000000001749_84396_85391__ | -
Glycerol kinase | ATP + Glycerol -> ADP + Glycerol 3-phosphate + H+ | cytosol | 2.7.1.30 | c_000000143260_3205_4695__ | -
Alcohol dehydrogenase (butanol) | Butanol + NAD+ <-> Butanal + H+ + NADH | cytosol | 1.1.1.- | c_000000343917_1236_2408__ | -
Allantoate amidohydrolase | Allantoate + 2 H2O + 2 H+ -> CO2 + 2 Ammonium + (-)-Ureidoglycolate | cytosol | 3.5.3.9 | c_000000004953_52515_53780__ | -
3,5-cyclic-nucleotide phosphodiesterase | Cyclic diguanosine monophosphate + H2O -> 5-Phosphoguanylyl(3->5)guanosine + H+ | cytosol | - | c_000000011028_612_1877__ or c_000000048118_9110_10636__ | -
2-dehydro-3-deoxygluconokinase | 2-Dehydro-3-deoxy-D-gluconate + ATP -> 2-Dehydro-3-deoxy-D-gluconate 6-phosphate + ADP + H+ | cytosol | 2.7.1.178, 2.7.1.45 | c_000000013375_22185_23174__ | -
2,4-dihydroxyhept-2-ene-1,7-dioic acid aldolase | 2,4-Dihydroxyhept-2-enedioate -> Pyruvate + Succinic semialdehyde | cytosol | 4.1.2.52 | - | -
Deoxyribokinase | ATP + Deoxyribose -> 2-Deoxy-D-ribose 5-phosphate + ADP + H+ | cytosol | 2.7.1.15 | c_000000010353_7469_8368__ | -
Deoxyribose-phosphate aldolase | 2-Deoxy-D-ribose 5-phosphate -> Acetaldehyde + Glyceraldehyde 3-phosphate | cytosol | 4.1.2.4 | c_000000001810_66903_67574__ | -
Beta-fructofuranosidase | H2O + Sucrose 6-phosphate -> D-Fructose + D-Glucose 6-phosphate | cytosol | 3.2.1.26 | c_000000004947_49213_50649__ | -
Hexokinase (D-fructose:ATP) | ATP + D-Fructose -> ADP + D-Fructose 6-phosphate + H+ | cytosol | 2.7.1.1, 2.7.1.4 | c_000000016235_4756_5733__ | -
Xylose isomerase | D-Glucose <-> D-Fructose | cytosol | 5.3.1.5 | - | -
Phosphoglucomutase | D-Glucose 1-phosphate <-> D-Glucose 6-phosphate | cytosol | 5.4.2.2, 5.4.2.5, 5.4.2.8 | c_000000007451_39062_40396__ or c_000000009675_9874_11328__ | -
Alpha,alpha-trehalose-phosphate synthase (UDP-forming) | D-Glucose 6-phosphate + UDPglucose -> H+ + Alpha,alpha'-Trehalose 6-phosphate + UDP | cytosol | 2.4.1.15 | c_000000013375_10658_12178__ | -
Trehalose-phosphatase | H2O + Alpha,alpha'-Trehalose 6-phosphate -> Phosphate + Trehalose | cytosol | 3.1.3.12 | c_000000013375_10658_12178__ | -
Maltose trehalose isomerase | Trehalose <-> Maltose | cytosol | 5.4.99.16 | c_000000074915_3230_4990__ | -
TREP | Phosphate + Trehalose -> D-Glucose 1-phosphate + D-Glucose | cytosol | - | - | -
Maltodextrin phosphorylase (maltopentaose) | Maltopentaose + Phosphate <-> D-Glucose 1-phosphate + Maltotetraose | cytosol | 2.4.1.1 | - | -
Maltodextrin phosphorylase (maltohexaose) | Maltohexaose + Phosphate <-> D-Glucose 1-phosphate + Maltopentaose | cytosol | 2.4.1.1 | - | -
Maltodextrin phosphorylase (maltoheptaose) | Maltoheptaose + Phosphate <-> D-Glucose 1-phosphate + Maltohexaose | cytosol | 2.4.1.1 | - | -
UDPglucose--hexose-1-phosphate uridylyltransferase | Alpha-D-Galactose 1-phosphate + UDPglucose <-> D-Glucose 1-phosphate + UDPgalactose | cytosol | 2.7.7.12 | c_000000009675_5096_6097__ | -
UDPglucose 4-epimerase | UDPglucose <-> UDPgalactose | cytosol | 5.1.3.2 | c_000000004018_57250_58239__ | -
Maltodextrin glucosidase (maltotetraose) | H2O + Maltotetraose -> D-Glucose + Maltotriose | cytosol | - | - | -
Maltodextrin glucosidase (maltotriose) | H2O + Maltotriose -> D-Glucose + Maltose | cytosol | 3.2.1.20 | - | -
Fructose-1-phosphate kinase | ATP + D-Fructose 1-phosphate -> ADP + D-Fructose 1,6-bisphosphate + H+ | cytosol | 2.7.1.56 | c_000000005333_45966_46919__ | -
Gamma-glutamyl-gamma-aminobutyric acid hydrolase | Gamma-glutamyl-gamma aminobutyric acid + H2O -> 4-Aminobutanoate + L-Glutamate | cytosol | 3.5.1.94 | c_000000004142_6901_7614__ or c_000000051209_6367_7074__ | -
Gamma glutamyl putrescine synthase | ATP + L-Glutamate + Putrescine -> ADP + Gamma-glutamyl-putrescine + H+ + Phosphate | cytosol | 6.3.1.11 | - | -
Gamma glutamyl putrescine oxidase | Gamma-glutamyl-putrescine + H2O + O2 -> Gamma-glutamyl-gamma-butyraldehyde + Hydrogen peroxide + Ammonium | cytosol | - | - | -
Glycine transaminase | L-Glutamate + Glyoxylate -> 2-Oxoglutarate + Glycine | cytosol | 2.6.1.4, 2.6.1.44 | c_000000020817_1_918__ | -
Glycolate oxidase | Glycolate + Menaquinone 8 -> Glyoxylate + Menaquinol 8 | cytosol | - | c_000000006615_13098_14477__ | -
Hydroxypyruvate reductase (NADH) | H+ + Hydroxypyruvate + NADH -> (R)-Glycerate + NAD+ | cytosol | 1.1.1.26, 1.1.1.29, 1.1.1.81 | c_000000002415_80761_81738__ or c_000000020817_929_1837__ | -
Hydroxypyruvate reductase (NADPH) | H+ + Hydroxypyruvate + NADPH -> (R)-Glycerate + NADP+ | cytosol | 1.1.1.79, 1.1.1.81 | c_000000009178_37638_38996__ or c_000000020817_929_1837__ | -
B-galactosidase | H2O + Lactose -> D-Galactose + D-Glucose | periplasm | 3.2.1.108, 3.2.1.23 | - | -
2-Oxobutanoate formate lyase | 2-Oxobutanoate + CoA -> Formate + Propanoyl-CoA | cytosol | 2.3.1.54 | c_000000006513_28156_30591__ or c_000000006513_30593_31393__ | -
Phosphate acetyltransferase | Phosphate + Propanoyl-CoA -> CoA + Propanoyl phosphate | cytosol | 2.3.1.222, 2.3.1.8 | - | -
Phosphofructokinase | ATP + D-Tagatose 6-phosphate -> ADP + H+ + D-Tagatose 1,6-biphosphate | cytosol | 2.7.1.11, 2.7.1.144, 2.7.1.56 | c_000000001749_85418_86449__ or c_000000009675_2765_3736__ | -
Phosphomannomutase | D-Mannose 1-phosphate <-> D-Mannose 6-phosphate | cytosol | 5.4.2.8 | c_000000009675_9874_11328__ | -
Phosphopentomutase | Alpha-D-Ribose 1-phosphate <-> Alpha-D-Ribose 5-phosphate | cytosol | 5.4.2.2, 5.4.2.7 | c_000000009675_9874_11328__ | -
Ribokinase | ATP + D-Ribose -> ADP + H+ + Alpha-D-Ribose 5-phosphate | cytosol | 2.7.1.15 | c_000000010353_7469_8368__ | -
Sucrose hydrolyzing enzyme | H2O + Sucrose -> D-Fructose + D-Glucose | cytosol | 2.4.1.10, 2.4.1.4, 2.4.1.9, 3.2.1.10, 3.2.1.20, 3.2.1.26, 3.2.1.48 | c_000000004947_49213_50649__ | -
L(+)-tartrate dehydratase | L-tartrate -> H2O + Oxaloacetate | cytosol | 4.2.1.32 | c_000000002415_41267_41857__ | -
Xylose isomerase | D-Xylose <-> D-Xylulose | cytosol | 5.3.1.5 | - | -
Xylulokinase | ATP + D-Xylulose -> ADP + H+ + D-Xylulose 5-phosphate | cytosol | 2.7.1.17 | c_000000026983_2528_4045__ | -